# Lipopolysaccharide biosynthesis - Maribacter sp. 1_2014MBL_MicDiv
KEGG pathway marm00540
Organism: Maribacter sp. 1_2014MBL_MicDiv (Prokaryotes > Bacteria > Bacteroidota > Maribacter)
Genes are placed on KEGG's reference pathway by orthology. The organism may not use every step.
Class: Metabolism > Glycan biosynthesis and metabolism

KDO2-lipid A biosynthesis, Raetz pathway, LpxL-LpxM type (module M00060, partly present):
1. UDP-N-acetyl-alpha-D-glucosamine => UDP-3-O-(3-hydroxytetradecanoyl)-N-acetylglucosamine. (3R)-3-Hydroxytetradecanoyl-[acyl-carrier protein] + UDP-N-acetyl-alpha-D-glucosamine <=> Acyl-carrier protein + UDP-3-O-(3-hydroxytetradecanoyl)-N-acetylglucosamine (R04567, EC 2.3.1.129). Catalysed by UDP-N-acetylglucosamine acyltransferase: YQ22_16840.
2. UDP-3-O-(3-hydroxytetradecanoyl)-N-acetylglucosamine => UDP-3-O-(3-hydroxytetradecanoyl)-D-glucosamine. UDP-3-O-(3-hydroxytetradecanoyl)-N-acetylglucosamine + H2O <=> UDP-3-O-(3-hydroxytetradecanoyl)-D-glucosamine + Acetate (R04587, EC 3.5.1.108). Catalysed by UDP-3-O-[3-hydroxymyristoyl] N-acetylglucosamine deacetylase / 3-hydroxyacyl-[acyl-carrier-protein] dehydratase: YQ22_16835.
3. UDP-3-O-(3-hydroxytetradecanoyl)-D-glucosamine => UDP-2,3-bis(3-hydroxytetradecanoyl)glucosamine. UDP-3-O-(3-hydroxytetradecanoyl)-D-glucosamine + (3R)-3-Hydroxytetradecanoyl-[acyl-carrier protein] <=> UDP-2,3-bis(3-hydroxytetradecanoyl)glucosamine + Acyl-carrier protein (R04550, EC 2.3.1.191). Catalysed by UDP-3-O-[3-hydroxymyristoyl] glucosamine N-acyltransferase: YQ22_16830, YQ22_16850.
4. UDP-2,3-bis(3-hydroxytetradecanoyl)glucosamine => Lipid X. UDP-2,3-bis(3-hydroxytetradecanoyl)glucosamine + H2O <=> UMP + Lipid X (R04549, EC 3.6.1.54). Catalysed by UDP-2,3-diacylglucosamine hydrolase: YQ22_07450.
5. UDP-2,3-bis(3-hydroxytetradecanoyl)glucosamine + Lipid X => Lipid A disaccharide. UDP-2,3-bis(3-hydroxytetradecanoyl)glucosamine + Lipid X <=> UDP + Lipid A disaccharide (R04606, EC 2.4.1.182). Catalysed by lipid-A-disaccharide synthase: YQ22_05645.
6. Lipid A disaccharide => 2,3,2'3'-Tetrakis(3-hydroxytetradecanoyl)-D-glucosaminyl-1,6-beta-D-glucosamine 1,4'-bisphosphate. ATP + Lipid A disaccharide <=> ADP + 2,3,2'3'-Tetrakis(3-hydroxytetradecanoyl)-D-glucosaminyl-1,6-beta-D-glucosamine 1,4'-bisphosphate (R04657, EC 2.7.1.130). Catalysed by tetraacyldisaccharide 4'-kinase: YQ22_03560.
7. 2,3,2'3'-Tetrakis(3-hydroxytetradecanoyl)-D-glucosaminyl-1,6-beta-D-glucosamine 1,4'-bisphosphate => 3-Deoxy-D-manno-octulosonyl-lipid IV(A). 2,3,2'3'-Tetrakis(3-hydroxytetradecanoyl)-D-glucosaminyl-1,6-beta-D-glucosamine 1,4'-bisphosphate + CMP-3-deoxy-D-manno-octulosonate <=> 3-Deoxy-D-manno-octulosonyl-lipid IV(A) + CMP (R04658, EC 2.4.99.12). Catalysed by 3-deoxy-D-manno-octulosonic-acid transferase: YQ22_10820.
8. 3-Deoxy-D-manno-octulosonyl-lipid IV(A) => KDO2-lipid IVA. 3-Deoxy-D-manno-octulosonyl-lipid IV(A) + CMP-3-deoxy-D-manno-octulosonate <=> KDO2-lipid IVA + CMP (R05074, EC 2.4.99.13). Catalysed by 3-deoxy-D-manno-octulosonic-acid transferase: YQ22_10820.
9. KDO2-lipid IVA => Lauroyl-KDO2-lipid IV(A). Dodecanoyl-[acyl-carrier protein] + KDO2-lipid IVA <=> Lauroyl-KDO2-lipid IV(A) + Acyl-carrier protein (R05146, EC 2.3.1.241). Catalysed by Kdo2-lipid IVA lauroyltransferase/acyltransferase: YQ22_11950.
10. Lauroyl-KDO2-lipid IV(A) => KDO2-lipid A. Reaction R05075. No gene is listed for this step.

Further reactions:
Octadecanoyl-[acyl-carrier protein] + H. pylori KDO2-lipid IVA <=> Stearoyl-KDO2-lipid IVA + Acyl-carrier protein (R12193, EC 2.3.1.-). Catalysed by Kdo2-lipid IVA lauroyltransferase/acyltransferase: YQ22_11950.
3-Deoxy-D-manno-octulosonyl-lipid IV(A) + CMP-3-deoxy-D-manno-octulosonate <=> Di[3-deoxy-D-manno-octulosonyl]-lipid IV(A) + CMP (R06285, EC 2.4.99.13). Catalysed by 3-deoxy-D-manno-octulosonic-acid transferase: YQ22_10820.

Other genes on the map:
YQ22_18330: lipid
